A KEGG organism pathway
Organism: Enterobacter sp. ODB01 (Prokaryotes > Bacteria > Enterobacteria > Enterobacter)
Genes are placed on KEGG's reference pathway by orthology. The organism may not use every step.

Reactions:
- L-Tyrosine <=> 3-(4-Hydroxyphenyl)pyruvate. L-Tyrosine + 2-Oxoglutarate <=> 3-(4-Hydroxyphenyl)pyruvate + L-Glutamate (R00734, EC 2.6.1.1, 2.6.1.57, 2.6.1.9). Catalysed by aspartate aminotransferase: A4308_11590; histidinol-phosphate aminotransferase: A4308_19180; aromatic-amino-acid transaminase: A4308_01265.
- 3,4-Dihydroxyphenylacetaldehyde => 3,4-Dihydroxyphenylacetate. 3,4-Dihydroxyphenylacetaldehyde + NAD+ + H2O <=> 3,4-Dihydroxyphenylacetate + NADH + H+ (R03300, EC 1.2.1.39). Catalysed by phenylacetaldehyde dehydrogenase: A4308_14920.
- Tyramine => 4-Hydroxyphenylacetaldehyde. Tyramine + H2O + Oxygen <=> 4-Hydroxyphenylacetaldehyde + Ammonia + Hydrogen peroxide (R02382, EC 1.4.3.21). Catalysed by primary-amine oxidase: tynA (A4308_14930).
- 4-Hydroxyphenylacetaldehyde <=> 4-Hydroxyphenylacetate. 4-Hydroxyphenylacetaldehyde + NAD+ + H2O <=> 4-Hydroxyphenylacetate + NADH + H+ (R02695, EC 1.2.1.39). Catalysed by phenylacetaldehyde dehydrogenase: A4308_14920.
- Succinate semialdehyde => Succinate. Succinate semialdehyde + NAD+ + H2O <=> Succinate + NADH + H+ (R00713, EC 1.2.1.16). Catalysed by succinate-semialdehyde dehydrogenase / glutarate-semialdehyde dehydrogenase: gabD (A4308_04600).
- Succinate semialdehyde => Succinate. Succinate semialdehyde + NADP+ + H2O <=> Succinate + NADPH + H+ (R00714, EC 1.2.1.16, 1.2.1.79). Catalysed by succinate-semialdehyde dehydrogenase / glutarate-semialdehyde dehydrogenase: gabD.
- Dopamine => 3,4-Dihydroxyphenylacetaldehyde. Dopamine + H2O + Oxygen <=> 3,4-Dihydroxyphenylacetaldehyde + Ammonia + Hydrogen peroxide (R04300, EC 1.4.3.21). Catalysed by primary-amine oxidase: tynA.
- 3,4-Dihydroxyphenylethyleneglycol <=> 3,4-Dihydroxymandelaldehyde. 3,4-Dihydroxyphenylethyleneglycol + NAD+ <=> 3,4-Dihydroxymandelaldehyde + NADH + H+ (R04880, EC 1.1.1.1). Catalysed by S-(hydroxymethyl)glutathione dehydrogenase / alcohol dehydrogenase: A4308_15380; acetaldehyde dehydrogenase / alcohol dehydrogenase: A4308_17170; alcohol dehydrogenase, propanol-preferring: adhP (A4308_16080).

The pathway described above: Tyrosine metabolism - Enterobacter sp. ODB01
KEGG pathway end00350
Class: Metabolism > Amino acid metabolism
